EMBL GEMs Vibrio genomosp F6 str FF 238: Exchange and demand reactions
Organism: Vibrio genomosp F6 str FF 238
242 reactions.

Boundary reactions, extracellular space, both ways: D-Glucose; H2O; 1,4-alpha-D-glucan; 2',3'-Cyclic AMP; 2',3'-Cyclic CMP; 2',3'-Cyclic GMP; 2',3'-Cyclic UMP; 2,3-diaminopropionate; H+; Bicarbonate; 2 Hydroxymethyl phenol; 2-Phosphoglycolate; D-Glycerate 2-phosphate; 3,4-Dihydroxyphenylacetaldehyde; L-Leucine; 3'-AMP; 3'-cmp; 3'-GMP; 3-Oxoadipate; L-alanine-D-glutamate-meso-2,6-diaminoheptanedioate; 3-Phospho-D-glycerate; 3'-UMP; L-Alanine; 4-Hydroxy-L-threonine; Chloride; L-alanine-D-glutamate-meso-2,6-diaminoheptanedioate-D-alanine; Dextrin; Starch; L-Arabinose; 4-Aminobutanoate; Acetaldehyde; N-Acetyl-D-galactosamine 1-phosphate; N-Acetyl-D-glucosamine 1-phosphate; N-Acetyl-D-glucosamine; Acetate; Choline; Phosphate; O-Acetyl-L-serine; Adenosine; Inosine; Ammonium; Adenine; Agmatine; L-Malate; D-Alanyl-D-alanine; L-Asparagine; L-Cysteine; D-Alanine; L-Glutamine; Glycine; L-Serine; L-Threonine; L-Arginine; Allantoin; AMP; Cys-Gly; Maltose; Maltotriose; Amylose (n=300 repeat units, alpha-1,4-glc); N-Acetyl-D-glucosamine(anhydrous)N-Acetylmuramic acid; D Arabinose; Fe3+; Arbutin; L-Lysine; Ornithine; L-Aspartate; L-Phenylalanine; Arsenite; Arsenate; Potassium; L-Proline; Cellobiose; Methanol; Butyrate (n-C4:0); Calcium; N,N'-diacetylchitobiose; Citrate; Magnesium; Mn2+; Co2+; Zinc; Succinate; Formate; Cold adapted KDO(2)-lipid (A); Oxalate; CMP; CO2; Core oligosaccharide lipid A; Cu2+; Hydrogen cyanide; O2; L-Glutamate; Cytidine; Deoxyadenosine; Deoxyinosine; DAMP; Decanoate (n-C10:0); DCMP; Deoxycytidine; Dodecanoate (n-C12:0); 2-Dehydro-3-deoxy-D-gluconate; DGMP; Deoxyguanosine; DIMP; D-Lactate; Dimethyl sulfide; Dimethyl sulfoxide; Dopamine; DTMP; DUMP; Deoxyuridine; (enterobacterial common antigen)x4 core oligosaccharide lipid A; Phosphoethanolamine KDO(2)-lipid (A); Hexadecanoate (n-C16:0); Hexadecenoate (n-C16:1); Octadecanoate (n-C18:0); Octadecenoate (n-C18:1); Tetradecanoate (n-C14:0); Ethanolamine; Ethanol; H2; Formaldehyde; Fe2+; Enterochelin; Fe-enterobactin; Formamide; D-Fructose; Fumarate; D-Glucose 1-phosphate; Sn-Glycero-3-phosphocholine; Sn-Glycero-3-phosphoethanolamine; Glycerophosphoglycerol; Sn-Glycero-3-phospho-1-inositol; Glycerophosphoserine; Alpha-D-Galactose 1-phosphate; D-Galactose; Galactitol; Reduced glutathione; D-Gluconate; D-Glucuronate 1-phosphate; D-Glucuronate; Glycerol 3-phosphate; D-Glyceraldehyde; Glycine betaine; Glycerol 2-phosphate; Glycolate; Glycogen (n=1500 repeat units) (glc alpha 1,4/6 glc); Glycerol; 4-Amino-4-deoxy-L-arabinose modified core oligosaccharide lipid A (G. metallireducens, variant 1); GMP.
Boundary reactions, extracellular space, both ways: Guanosine; Hydrogen peroxide; Guanine; Hydrogen sulfide; L-Histidine; L-Homoserine; 4-Hydroxyphenylacetate; Hydroquinone; Hypoxanthine; Hexanoate (n-C6:0); Taurine; L-Isoleucine; IMP; Indole; Myo-Inositol; KDO(2)-lipid IV(A); Lactose; L-alanine-D-glutamate; L-alanine-L-glutamate; KDO(2)-lipid (A); L-Lactate; Laminaribiose; Laminarin (n=30 repeat units, beta -1,3 glc); Maltohexaose; Maltopentaose; Maltotetraose; Melibiose; L-Methionine; Molybdate; Undecaprenyl diphosphate; Nitrous oxide; Nitrogen; Nicotinate; NMN; Nitrite; UMP; N Ribosylnicotinamide C11H15N2O5; Nitrate; Nitric oxide; Uridine; Octanoate (n-C8:0); Phenylacetaldehyde; Propanal; Propionate (n-C3:0); Phenylpropanoate; L-Prolinylglycine; Putrescine; Pyridoxine; Pyruvate; Quinate; UDPglucose; Sulfate; L-Tryptophan; L-Tyrosine; L-Valine; Spermidine; Thiocyanate; UDPgalactose; Urea; D-Ribose; Salmochelin-S4; Salicin; Sulfite; Sulfur; Sucrose; D-tartrate; Tetrathionate; Thiamin; Thymidine; Trimethylamine; Trimethylamine N-oxide; Toluene; Trehalose; Thiosulfate; Tetradecenoate (n-C14:1); UDP-N-acetyl-D-glucosamine; Undecaprenyl phosphate; UDP-N-acetyl-D-galactosamine; UDP-D-glucuronate; Uracil; Xanthine; Xanthosine 5'-phosphate; Xanthosine.
Boundary reactions, cytosol, leaves the system: 2-Octaprenyl-6-hydroxyphenol; P-Cresol; 4-Hydroxy-benzyl alcohol; 5'-deoxyribose; Bis-molybdopterin guanine dinucleotide; Heme O; Lipoate (protein bound); (2R,4S)-2-methyl-2,3,3,4-tetrahydroxytetrahydrofuran; Siroheme.